AGORA2 Bacillus cereus BAG1X2 3: Lipopolysaccharide biosynthesis
Organism: Bacillus cereus BAG1X2 3
4 reactions and 8 genes.

reaction | equation | compartment | EC | gene rule | PMID
D-glycero-D-manno-heptose 1,7-bisphosphate phosphatase | D-Glycero-D-manno-heptose 1,7-bisphosphate + H2O => D-Glycero-D-manno-heptose 1-phosphate + phosphate | cytosol | 3.1.3.82, 3.1.3.83 | ICM_RS07920 | -
heptosyltransferase IV (LPS core synthesis) | ADP-L-glycero-D-manno-heptose + glucosyl-glucosyl-galactosyl-glucosyl-inner core oligosaccharide lipid A => ADP + core oligosaccharide lipid A + H+ | cytosol | 2.4.1.56 | ICM_RS31045 or ICM_RS26650 | -
3-deoxy-manno-octulosonate cytidylyltransferase | CTP + 3-Deoxy-D-manno-2-octulosonate => CMP-3-deoxy-D-manno-octulosonate + Diphosphate | cytosol | 2.7.7.38 | ICM_RS30905 or (WP_016080532.1 or ICM_RS15825) | -
dTDP-4-dehydrorhamnose reductase, reversible | dTDP-4-dehydro-6-deoxy-L-mannose(2-) + H+ + NADPH <=> dTDP-L-rhamnose + NADP+ | cytosol | 1.1.1.133 | (ICM_RS03110 or ICM_RS25765) or (ICM_RS03110 or ICM_RS25765) | -